D-galactonate degradation in an organism or community that the file does not name
Subsystem of output_orthofinder_from_LF82 (PaulineGHG/aucomana), a genome-scale metabolic model of an organism or community that the file does not name. It holds 3 reactions and 3 genes.

reaction | equation | compartment | EC | gene rule | PMID
Galactonate dehydratase | D-galactonate → H2O + 2-dehydro-3-deoxy-D-galactonate | cytosol | - | UTI89_C4243 | -
2-dehydro-3-deoxygalactonokinase | 2-dehydro-3-deoxy-D-galactonate + ATP → H+ + 2-dehydro-3-deoxy-D-galactonate 6-phosphate + ADP | cytosol | - | UTI89_C4245 | -
2-dehydro-3-deoxy-6-phosphogalactonate aldolase | 2-dehydro-3-deoxy-D-galactonate 6-phosphate ⇌ D-glyceraldehyde 3-phosphate + pyruvate | cytosol | - | UTI89_C4244 | -